One subsystem of KBase model GCF_000006905.1, a genome-scale metabolic model of Caulobacter vibrioides CB15: 70 reactions and 10 genes.
The model file names no subsystems; reactions are grouped by the subsystem or pathway that their identifiers have in BiGG, VMH, KEGG or MetaCyc, so a group may be only a fragment of its pathway.

- H2O + 1-Acyl-sn-glycero-3-phosphoethanolamine hexadec-9-enoyl ⇌ H+ + Glycerophosphoethanolamine + hexadecenoate in the cytosol. Lysophospholipase L1 (2-acylglycerophosphoethanolamine, n-C16:1) (periplasm) (EC 3.1.1.5), encoded by CC_2083 or CC_2253.
- H2O + 2-Acyl-sn-glycero-3-phosphoethanolamine dodecanoyl ⇌ H+ + Glycerophosphoethanolamine + ddca in the cytosol. Lysophospholipase L2 (2-acylglycerophosphoethanolamine, n-C12:0) (EC 3.1.1.5), encoded by CC_2083 or CC_2253.
- H2O + L-2-Lysophosphatidylethanolamine ⇌ H+ + Glycerophosphoethanolamine + octadecenoate in the cytosol. Lysophospholipase L1 (2-acylglycerophosphoethanolamine, n-C18:1) (periplasm) (EC 3.1.1.5), encoded by CC_2083 or CC_2253.
- H2O + 2-Acyl-sn-glycero-3-phosphoethanolamine (n-C16:0) ⇌ H+ + Palmitate + Glycerophosphoethanolamine in the cytosol. Lysophospholipase L2 (2-acylglycerophosphoethanolamine, n-C16:0) (EC 3.1.1.5), encoded by CC_2083 or CC_2253.
- H2O + 1-hexadecanoyl-sn-glycerol 3-phosphate ⇌ 2 H+ + Glycerol-3-phosphate + Palmitate in the cytosol. Lysophospholipase L1 (2-acylglycerophosphotidate, n-C16:0) (periplasm) (EC 3.1.1.5), encoded by CC_2083 or CC_2253.
- H2O + 2-dodecanoyl-sn-glycerol 3-phosphate ⇌ 2 H+ + Glycerol-3-phosphate + ddca in the cytosol. Lysophospholipase L2 (2-acylglycerophosphotidate, n-C12:0) (EC 3.1.1.5), encoded by CC_2083 or CC_2253.
- H2O + 1-dodecanoyl-sn-glycerol 3-phosphate ⇌ H+ + Glycerol-3-phosphate + ddca in the cytosol. Lysophospholipase L1 (2-acylglycerophosphotidate, n-C12:0) (periplasm) (EC 3.1.1.5), encoded by CC_2083 or CC_2253.
- H2O + 2-octadec-11-enoyl-sn-glycerol 3-phosphate ⇌ 2 H+ + Glycerol-3-phosphate + octadecenoate in the cytosol. Lysophospholipase L2 (2-acylglycerophosphotidate, n-C18:1) (EC 3.1.1.5), encoded by CC_2083 or CC_2253.
- H2O + Glycerophosphoglycerol ⇌ H+ + Glycerol-3-phosphate + Glycerol in the cytosol. Glycerophosphodiester phosphodiesterase (Glycerophosphoglycerol) (EC 3.1.4.46), encoded by CC_3272 and CC_3172 and CC_2157.
- H2O + 1-octadec-11-enoyl-sn-glycerol 3-phosphate ⇌ 2 H+ + Glycerol-3-phosphate + octadecenoate in the cytosol. Lysophospholipase L1 (2-acylglycerophosphotidate, n-C18:1) (periplasm) (EC 3.1.1.5), encoded by CC_2083 or CC_2253.
- NADP + Glycerol-3-phosphate ⇌ NADPH + H+ + Glycerone-phosphate in the cytosol. sn-Glycerol-3-phosphate:NADP+ 2-oxidoreductase (EC 1.1.1.94), encoded by CC_0070. KEGG R00844.
- NAD + Glycerol-3-phosphate ⇌ NADH + H+ + Glycerone-phosphate in the cytosol. sn-Glycerol-3-phosphate:NAD+ 2-oxidoreductase (EC 1.1.1.8, 1.1.1.94), encoded by CC_0070. KEGG R00842.
- H+ + Glycerol-3-phosphate + Octadecanoyl-ACP → ACP + 1-octadecanoyl-sn-glycerol 3-phosphate in the cytosol. glycerol-3-phosphate acyltransferase (C18:0) (EC 2.3.1.15), encoded by CC_1368 and CC_2446.
- H2O + 1-octadecanoyl-sn-glycerol 3-phosphate ⇌ H+ + Glycerol-3-phosphate + ocdca in the cytosol. Lysophospholipase L1 (2-acylglycerophosphotidate, n-C18:0) (periplasm) (EC 3.1.1.5), encoded by CC_2083 or CC_2253.
- Glycerol-3-phosphate + CDP-1,2-dihexadecanoylglycerol ⇌ CMP + Phosphatidylglycerophosphate dihexadecanoyl in the cytosol. Phosphatidylglycerol synthase (n-C16:0) (EC 2.7.8.5), encoded by CC_2908.
- Glycerol-3-phosphate + CDP-1,2-dioctadec-11-enoylglycerol ⇌ CMP + Phosphatidylglycerophosphate dioctadec-11-enoyl in the cytosol. Phosphatidylglycerol synthase (n-C18:1) (EC 2.7.8.5), encoded by CC_2908.
- H2O + 2-octadecanoyl-sn-glycerol 3-phosphate ⇌ 2 H+ + Glycerol-3-phosphate + ocdca in the cytosol. Lysophospholipase L2 (2-acylglycerophosphotidate, n-C18:0) (EC 3.1.1.5), encoded by CC_2083 or CC_2253.
- H2O + 2-hexadec-9-enoyl-sn-glycerol 3-phosphate ⇌ 2 H+ + Glycerol-3-phosphate + hexadecenoate in the cytosol. Lysophospholipase L2 (2-acylglycerophosphotidate, n-C16:1) (EC 3.1.1.5), encoded by CC_2083 or CC_2253.
- Glycerol-3-phosphate + Dodecanoyl-ACP → ACP + 1-dodecanoyl-sn-glycerol 3-phosphate in the cytosol. glycerol-3-phosphate acyltransferase (C12:0) (EC 2.3.1.15), encoded by CC_1368 and CC_2446.
- Glycerol-3-phosphate + CDP-1,2-dioctadecanoylglycerol ⇌ CMP + Phosphatidylglycerophosphate dioctadecanoyl in the cytosol. Phosphatidylglycerol synthase (n-C18:0) (EC 2.7.8.5), encoded by CC_2908.
- H2O + 2-hexadecanoyl-sn-glycerol 3-phosphate ⇌ 2 H+ + Glycerol-3-phosphate + Palmitate in the cytosol. Lysophospholipase L2 (2-acylglycerophosphotidate, n-C16:0) (EC 3.1.1.5), encoded by CC_2083 or CC_2253.
- Glycerol-3-phosphate + Myristoyl-ACP → ACP + 1-tetradecanoyl-sn-glycerol 3-phosphate in the cytosol. glycerol-3-phosphate acyltransferase (C14:0) (EC 2.3.1.15), encoded by CC_1368 and CC_2446.
- H2O + 1-tetradecanoyl-sn-glycerol 3-phosphate ⇌ H+ + Glycerol-3-phosphate + Myristic acid in the cytosol. Lysophospholipase L1 (2-acylglycerophosphotidate, n-C14:0) (periplasm) (EC 3.1.1.5), encoded by CC_2083 or CC_2253.
- 2 H+ + Glycerol-3-phosphate + Octadecenoyl-ACP → ACP + 1-octadec-11-enoyl-sn-glycerol 3-phosphate in the cytosol. glycerol-3-phosphate acyltransferase (C18:1) (EC 2.3.1.15), encoded by CC_1368 and CC_2446.
- Glycerol-3-phosphate + CDP-1,2-ditetradec-7-enoylglycerol ⇌ CMP + Phosphatidylglycerophosphate ditetradec-7-enoyl in the cytosol. Phosphatidylglycerol synthase (n-C14:1) (EC 2.7.8.5), encoded by CC_2908.
- H2O + Glycerophosphoethanolamine ⇌ H+ + Glycerol-3-phosphate + Aminoethanol in the cytosol. sn-Glycero-3-phosphoethanolamine glycerophosphohydrolase (EC 3.1.4.2, 3.1.4.46), encoded by CC_3272 and CC_3172 and CC_2157. KEGG R01470.
- H2O + 2-tetradecanoyl-sn-glycerol 3-phosphate ⇌ 2 H+ + Glycerol-3-phosphate + Myristic acid in the cytosol. Lysophospholipase L2 (2-acylglycerophosphotidate, n-C14:0) (EC 3.1.1.5), encoded by CC_2083 or CC_2253.
- 2 H+ + Glycerol-3-phosphate + Tetradecenoyl-ACP → ACP + 1-tetradec-7-enoyl-sn-glycerol 3-phosphate in the cytosol. glycerol-3-phosphate acyltransferase (C14:1) (EC 2.3.1.15), encoded by CC_1368 and CC_2446.
- H2O + 1-tetradec-7-enoyl-sn-glycerol 3-phosphate → 2 H+ + Glycerol-3-phosphate + tetradecenoate in the cytosol. Lysophospholipase L1 (2-acylglycerophosphotidate, n-C14:1) (periplasm) (EC 3.1.1.5), encoded by CC_2083 or CC_2253.
- Glycerol-3-phosphate + CDP-1,2-ditetradecanoylglycerol ⇌ CMP + Phosphatidylglycerophosphate ditetradecanoyl in the cytosol. Phosphatidylglycerol synthase (n-C14:0) (EC 2.7.8.5), encoded by CC_2908.
- 2 H+ + Glycerol-3-phosphate + Hexadecenoyl-ACP → ACP + 1-hexadec-9-enoyl-sn-glycerol 3-phosphate in the cytosol. glycerol-3-phosphate acyltransferase (C16:1) (EC 2.3.1.15), encoded by CC_1368 and CC_2446.
- H2O + 1-hexadec-9-enoyl-sn-glycerol 3-phosphate ⇌ 2 H+ + Glycerol-3-phosphate + hexadecenoate in the cytosol. Lysophospholipase L1 (2-acylglycerophosphotidate, n-C16:1) (periplasm) (EC 3.1.1.5), encoded by CC_2083 or CC_2253.
- 2 H+ + Glycerol-3-phosphate + Palmitoyl-ACP → ACP + 1-hexadecanoyl-sn-glycerol 3-phosphate in the cytosol. glycerol-3-phosphate acyltransferase (C16:0) (EC 2.3.1.15), encoded by CC_1368 and CC_2446.
- Glycerol-3-phosphate + CDP-1,2-didodecanoylglycerol ⇌ CMP + Phosphatidylglycerophosphate didodecanoyl in the cytosol. Phosphatidylglycerol synthase (n-C12:0) (EC 2.7.8.5), encoded by CC_2908.
- Glycerol-3-phosphate + CDP-1,2-dihexadec-9-enoylglycerol ⇌ CMP + Phosphatidylglycerophosphate dihexadec-9-enoyl in the cytosol. Phosphatidylglycerol synthase (n-C16:1) (EC 2.7.8.5), encoded by CC_2908.
- H2O + 1-Acyl-sn-glycero-3-phosphoglycerol hexadec-9-enoyl ⇌ H+ + Glycerophosphoglycerol + hexadecenoate in the cytosol. Lysophospholipase L1 (2-acylglycerophosphoglycerol, n-C16:1) (periplasm) (EC 3.1.1.5), encoded by CC_2083 or CC_2253.
- H2O + 2-Acyl-sn-glycero-3-phosphoglycerol dodecanoyl ⇌ H+ + ddca + Glycerophosphoglycerol in the cytosol. Lysophospholipase L2 (2-acylglycerophosphoglycerol, n-C12:0) (EC 3.1.1.5), encoded by CC_2083 or CC_2253.
- H2O + 1-Acyl-sn-glycero-3-phosphoethanolamine dodecanoyl ⇌ H+ + Glycerophosphoethanolamine + ddca in the cytosol. Lysophospholipase L1 (2-acylglycerophosphoethanolamine, n-C12:0) (periplasm) (EC 3.1.1.5), encoded by CC_2083 or CC_2253.
- H2O + 2-Acyl-sn-glycero-3-phosphoethanolamine octadec-11-enoyl ⇌ H+ + Glycerophosphoethanolamine + octadecenoate in the cytosol. Lysophospholipase L2 (2-acylglycerophosphoethanolamine, n-C18:1) (EC 3.1.1.5), encoded by CC_2083 or CC_2253.
- H2O + 2-Acyl-sn-glycero-3-phosphoethanolamine tetradecanoyl ⇌ H+ + Glycerophosphoethanolamine + Myristic acid in the cytosol. Lysophospholipase L2 (2-acylglycerophosphoethanolamine, n-C14:0) (EC 3.1.1.5), encoded by CC_2083 or CC_2253.
- H2O + 2-Acyl-sn-glycero-3-phosphoethanolamine (n-C18:0) ⇌ H+ + Glycerophosphoethanolamine + ocdca in the cytosol. Lysophospholipase L2 (2-acylglycerophosphoethanolamine, n-C18:0) (EC 3.1.1.5), encoded by CC_2083 or CC_2253.
- H2O + 1-Acyl-sn-glycero-3-phosphoethanolamine tetradecanoyl ⇌ H+ + Glycerophosphoethanolamine + Myristic acid in the cytosol. Lysophospholipase L1 (2-acylglycerophosphoethanolamine, n-C14:0) (periplasm) (EC 3.1.1.5), encoded by CC_2083 or CC_2253.
- H2O + 1-Acyl-sn-glycero-3-phosphoethanolamine hexadecanoyl ⇌ H+ + Palmitate + Glycerophosphoethanolamine in the cytosol. Lysophospholipase L1 (2-acylglycerophosphoethanolamine, n-C16:0) (periplasm) (EC 3.1.1.5), encoded by CC_2083 or CC_2253.
- H2O + 1-Acyl-sn-glycero-3-phosphoglycerol hexadecanoyl ⇌ H+ + Palmitate + Glycerophosphoglycerol in the cytosol. Lysophospholipase L1 (2-acylglycerophosphoglycerol, n-C16:0) (periplasm) (EC 3.1.1.5), encoded by CC_2083 or CC_2253.
- H2O + 2-Acyl-sn-glycero-3-phosphoglycerol hexadecanoyl ⇌ H+ + Palmitate + Glycerophosphoglycerol in the cytosol. Lysophospholipase L2 (2-acylglycerophosphoglycerol, n-C16:0) (EC 3.1.1.5), encoded by CC_2083 or CC_2253.
- H2O + 1-Acyl-sn-glycero-3-phosphoglycerol octadecanoyl ⇌ H+ + ocdca + Glycerophosphoglycerol in the cytosol. Lysophospholipase L1 (2-acylglycerophosphoglycerol, n-C18:0) (periplasm) (EC 3.1.1.5), encoded by CC_2083 or CC_2253.
- H2O + 2-Acyl-sn-glycero-3-phosphoglycerol octadecanoyl ⇌ H+ + ocdca + Glycerophosphoglycerol in the cytosol. Lysophospholipase L2 (2-acylglycerophosphoglycerol, n-C18:0) (EC 3.1.1.5), encoded by CC_2083 or CC_2253.
- H+ + ocdca + 1-Acyl-sn-glycero-3-phosphoglycerol octadecanoyl → H2O + Phosphatidylglycerol dioctadecanoyl in the cytosol. Phospholipase A2 (phosphatidylglycerol, n-C18:0) (periplasm) (EC 3.1.1.4), no gene assigned.
- 3 H+ + ocdca + L-2-Lysophosphatidylethanolamine → H2O + phosphatidylethanolamine dioctadecanoyl in the cytosol. Phospholipase A2 (phosphatidylethanolamine, n-C18:0) (periplasm) (EC 3.1.1.4), no gene assigned.
- H2O + 1-Acyl-sn-glycero-3-phosphoglycerol tetradec-7-enoyl ⇌ H+ + Glycerophosphoglycerol + tetradecenoate in the cytosol. Lysophospholipase L1 (2-acylglycerophosphoglycerol, n-C14:1) (periplasm) (EC 3.1.1.5), encoded by CC_2083 or CC_2253.
- H2O + 2-Acyl-sn-glycero-3-phosphoglycerol tetradecanoyl ⇌ H+ + Glycerophosphoglycerol + Myristic acid in the cytosol. Lysophospholipase L2 (2-acylglycerophosphoglycerol, n-C14:0) (EC 3.1.1.5), encoded by CC_2083 or CC_2253.
- H2O + 2-Acyl-sn-glycero-3-phosphoglycerol octadec-11-enoyl ⇌ H+ + Glycerophosphoglycerol + octadecenoate in the cytosol. Lysophospholipase L2 (2-acylglycerophosphoglycerol, n-C18:1) (EC 3.1.1.5), encoded by CC_2083 or CC_2253.
- H2O + 1-Acyl-sn-glycero-3-phosphoglycerol dodecanoyl ⇌ H+ + ddca + Glycerophosphoglycerol in the cytosol. Lysophospholipase L1 (2-acylglycerophosphoglycerol, n-C12:0) (periplasm) (EC 3.1.1.5), encoded by CC_2083 or CC_2253.
- H2O + 1-Acyl-sn-glycero-3-phosphoglycerol tetradecanoyl ⇌ H+ + Glycerophosphoglycerol + Myristic acid in the cytosol. Lysophospholipase L1 (2-acylglycerophosphoglycerol, n-C14:0) (periplasm) (EC 3.1.1.5), encoded by CC_2083 or CC_2253.
- H2O + 1-Acyl-sn-glycero-3-phosphoglycerol octadec-11-enoyl ⇌ H+ + Glycerophosphoglycerol + octadecenoate in the cytosol. Lysophospholipase L1 (2-acylglycerophosphoglycerol, n-C18:1) (periplasm) (EC 3.1.1.5), encoded by CC_2083 or CC_2253.
- H2O + 2-Acyl-sn-glycero-3-phosphoglycerol hexadec-9-enoyl ⇌ H+ + Glycerophosphoglycerol + hexadecenoate in the cytosol. Lysophospholipase L2 (2-acylglycerophosphoglycerol, n-C16:1) (EC 3.1.1.5), encoded by CC_2083 or CC_2253.
- H2O + 2-Acyl-sn-glycero-3-phosphoethanolamine hexadec-9-enoyl ⇌ H+ + Glycerophosphoethanolamine + hexadecenoate in the cytosol. Lysophospholipase L2 (2-acylglycerophosphoethanolamine, n-C16:1) (EC 3.1.1.5), encoded by CC_2083 or CC_2253.
- H2O + 1-Acyl-sn-glycero-3-phosphoethanolamine tetradec-7-enoyl ⇌ H+ + Glycerophosphoethanolamine + tetradecenoate in the cytosol. Lysophospholipase L1 (2-acylglycerophosphoethanolamine, n-C14:1) (periplasm) (EC 3.1.1.5), encoded by CC_2083 or CC_2253.
- CTP + 1,2-ditetradec-7-enoyl-sn-glycerol 3-phosphate ⇌ PPi + H+ + CDP-1,2-ditetradec-7-enoylglycerol in the cytosol. CDP-diacylglycerol synthetase (n-C14:1) (EC 2.7.7.41), encoded by CC_1918.
- H2O + Glycerophosphocholine → H+ + Glycerol-3-phosphate + Choline in the cytosol. sn-Glycero-3-phosphocholine glycerophosphohydrolase (EC 3.1.4.2, 3.1.4.46), encoded by CC_3272 and CC_3172 and CC_2157. KEGG R01030.
- CTP + 1,2-dioctadecanoyl-sn-glycerol 3-phosphate ⇌ PPi + H+ + CDP-1,2-dioctadecanoylglycerol in the cytosol. CDP-diacylglycerol synthetase (n-C18:0) (EC 2.7.7.41), encoded by CC_1918.
- CTP + 1,2-didodecanoyl-sn-glycerol 3-phosphate ⇌ PPi + H+ + CDP-1,2-didodecanoylglycerol in the cytosol. CDP-diacylglycerol synthetase (n-C12:0) (EC 2.7.7.41), encoded by CC_1918.
- CTP + 1,2-dihexadec-9-enoyl-sn-glycerol 3-phosphate ⇌ PPi + H+ + CDP-1,2-dihexadec-9-enoylglycerol in the cytosol. CDP-diacylglycerol synthetase (n-C16:1) (EC 2.7.7.41), encoded by CC_1918.
- H2O + 2-Acyl-sn-glycero-3-phosphoglycerol tetradec-7-enoyl → H+ + Glycerophosphoglycerol + tetradecenoate in the cytosol. Lysophospholipase L2 (2-acylglycerophosphoglycerol, n-C14:1) (EC 3.1.1.5), encoded by CC_2083 or CC_2253.
- H2O + 2-Acyl-sn-glycero-3-phosphoethanolamine tetradec-7-enoyl → H+ + Glycerophosphoethanolamine + tetradecenoate in the cytosol. Lysophospholipase L2 (2-acylglycerophosphoethanolamine, n-C14:1) (EC 3.1.1.5), encoded by CC_2083 or CC_2253.
- CTP + 1,2-dioctadec-11-enoyl-sn-glycerol 3-phosphate ⇌ PPi + H+ + CDP-1,2-dioctadec-11-enoylglycerol in the cytosol. CDP-diacylglycerol synthetase (n-C18:1) (EC 2.7.7.41), encoded by CC_1918.
- CTP + 1,2-dihexadecanoyl-sn-glycerol 3-phosphate ⇌ PPi + H+ + CDP-1,2-dihexadecanoylglycerol in the cytosol. CDP-diacylglycerol synthetase (n-C16:0) (EC 2.7.7.41), encoded by CC_1918.
- H2O + H+ + L-2-Lysophosphatidylethanolamine → Glycerophosphoethanolamine + ocdca in the cytosol. Lysophospholipase L1 (2-acylglycerophosphoethanolamine, n-C18:0) (periplasm) (EC 3.1.1.5), encoded by CC_2083 or CC_2253.
- H2O + 2-tetradec-7-enoyl-sn-glycerol 3-phosphate → 2 H+ + Glycerol-3-phosphate + tetradecenoate in the cytosol. Lysophospholipase L2 (2-acylglycerophosphotidate, n-C14:1) (EC 3.1.1.5), encoded by CC_2083 or CC_2253.
- CTP + 1,2-ditetradecanoyl-sn-glycerol 3-phosphate ⇌ PPi + H+ + CDP-1,2-ditetradecanoylglycerol in the cytosol. CDP-diacylglycerol synthetase (n-C14:0) (EC 2.7.7.41), encoded by CC_1918.

Subsystem: Glycerophospholipid metabolism